One subsystem of Mergem of draft translated to metanetx (mergem v1.1.0) (natJimenez/eukaryo_methods), a genome-scale metabolic model of an organism or community that the file does not name: 3 reactions and 45 genes.
The model file names no subsystems; reactions are grouped by the subsystem or pathway that their identifiers have in BiGG, VMH, KEGG or MetaCyc, so a group may be only a fragment of its pathway.

- a triacyl-sn-glycerol + H2O => a 1,2-diacyl-sn-glycerol + a fatty acid + H+ in the cytosol. TGL1, encoded by gp_EGW__ZERO____THREE____SIX____ONE____TWO______FOUR____SIX______ONE__ or gp_EGW__ONE____ZERO____TWO____FIVE____SEVEN______FOUR____SIX______ONE__ or gp_EGV__NINE____ONE____NINE____TWO____FIVE______FOUR____SIX______ONE__ or gp_EGV__NINE____ONE____NINE____TWO____SEVEN______FOUR____SIX______ONE__ or gp_EGV__NINE____FOUR____SIX____SIX____THREE______FOUR____SIX______ONE__ or gp_EGW__ZERO____FOUR____SIX____ONE____ONE______FOUR____SIX______ONE__ or gp_EGV__NINE____ONE____NINE____TWO____SIX______FOUR____SIX______ONE__ or gp_EGV__NINE____SEVEN____ZERO____ONE____NINE______FOUR____SIX______ONE__ or gp_EGW__ZERO____NINE____ONE____ONE____EIGHT______FOUR____SIX______ONE__ or gp_EGW__ONE____ONE____SIX____EIGHT____FOUR______FOUR____SIX______ONE__ or gp_EGV__NINE____EIGHT____FOUR____TWO____EIGHT______FOUR____SIX______ONE__ or gp_EGV__NINE____ONE____NINE____TWO____THREE______FOUR____SIX______ONE__ or gp_EGV__NINE____NINE____EIGHT____NINE____SEVEN______FOUR____SIX______ONE__ or gp_EGW__ONE____FOUR____SEVEN____SEVEN____TWO______FOUR____SIX______ONE__ or gp_EGV__NINE____SEVEN____THREE____FOUR____ZERO______FOUR____SIX______ONE__ or gp_EGW__ONE____ZERO____THREE____EIGHT____FOUR______FOUR____SIX______ONE__ or gp_EGW__ONE____FIVE____ONE____SIX____SEVEN______FOUR____SIX______ONE__ or gp_EGW__ONE____ZERO____FOUR____FIVE____ZERO______FOUR____SIX______ONE__ or gp_EGW__ONE____ONE____FIVE____NINE____FIVE______FOUR____SIX______ONE__ or gp_EGV__NINE____ONE____NINE____TWO____EIGHT______FOUR____SIX______ONE__ or gp_EGW__ZERO____FIVE____EIGHT____SEVEN____TWO______FOUR____SIX______ONE__ or gp_EGW__ONE____FOUR____THREE____THREE____FOUR______FOUR____SIX______ONE__ or gp_EGW__ZERO____THREE____SIX____ONE____ONE______FOUR____SIX______ONE__ or gp_EGV__NINE____ONE____NINE____THREE____FIVE______FOUR____SIX______ONE__ or gp_EGV__NINE____ONE____NINE____TWO____FOUR______FOUR____SIX______ONE__ or gp_EGW__ZERO____SIX____THREE____THREE____FOUR______FOUR____SIX______ONE__ or gp_EGV__NINE____ONE____NINE____TWO____TWO______FOUR____SIX______ONE__ or gp_EGW__ONE____FOUR____TWO____TWO____SIX______FOUR____SIX______ONE__ or gp_EGV__NINE____SEVEN____SEVEN____FIVE____NINE______FOUR____SIX______ONE__ or gp_EGW__ONE____FOUR____THREE____NINE____TWO______FOUR____SIX______ONE__ or gp_EGV__NINE____ONE____NINE____TWO____ONE______FOUR____SIX______ONE__ or gp_EGW__ZERO____FOUR____SIX____ONE____TWO______FOUR____SIX______ONE__ or gp_EGW__ONE____ZERO____TWO____FIVE____FIVE______FOUR____SIX______ONE__ or gp_EGW__ONE____FOUR____FOUR____ZERO____EIGHT______FOUR____SIX______ONE__ or gp_EGW__ZERO____FIVE____FIVE____FOUR____NINE______FOUR____SIX______ONE__ or gp_EGW__ZERO____ZERO____ZERO____ZERO____FIVE______FOUR____SIX______ONE__.
- a 1,2-diacyl-sn-glycerol + H2O => a 2-acylglycerol + a fatty acid + H+ in the cytosol. lipoprotein lipase, encoded by gp_EGV__NINE____SEVEN____SEVEN____FIVE____NINE______FOUR____SIX______ONE__ or gp_EGW__ONE____ZERO____FOUR____FIVE____ZERO______FOUR____SIX______ONE__ or gp_EGV__NINE____ONE____NINE____TWO____EIGHT______FOUR____SIX______ONE__ or gp_EGW__ZERO____FIVE____EIGHT____SEVEN____TWO______FOUR____SIX______ONE__ or gp_EGW__ONE____FOUR____FOUR____ZERO____EIGHT______FOUR____SIX______ONE__ or gp_EGW__ZERO____FIVE____FIVE____FOUR____NINE______FOUR____SIX______ONE__ or gp_EGW__ONE____FOUR____SEVEN____SEVEN____TWO______FOUR____SIX______ONE__.
- a 2-acylglycerol + H2O => glycerol + a fatty acid + H+ in the cytosol. acylglycerol lipase, encoded by gp_EGV__NINE____SEVEN____THREE____ZERO____NINE______FOUR____SIX______ONE__ or gp_EGW__ONE____FIVE____ZERO____ONE____EIGHT______FOUR____SIX______ONE__ or gp_EGW__ONE____ZERO____THREE____ONE____ONE______FOUR____SIX______ONE__ or gp_EGV__NINE____FOUR____FIVE____SEVEN____ONE______FOUR____SIX______ONE__ or gp_EGW__ONE____FOUR____TWO____TWO____SIX______FOUR____SIX______ONE__ or gp_EGW__ZERO____NINE____ONE____ONE____EIGHT______FOUR____SIX______ONE__ or gp_EGV__NINE____FIVE____SEVEN____SIX____ZERO______FOUR____SIX______ONE__ or gp_EGW__ONE____ZERO____FOUR____FIVE____ZERO______FOUR____SIX______ONE__ or gp_EGW__ZERO____SIX____EIGHT____SEVEN____ONE______FOUR____SIX______ONE__ or gp_EGW__ONE____FOUR____FOUR____ZERO____EIGHT______FOUR____SIX______ONE__ or gp_EGV__NINE____FIVE____SEVEN____SIX____ONE______FOUR____SIX______ONE__ or gp_EGV__NINE____TWO____NINE____EIGHT____SIX______FOUR____SIX______ONE__ or gp_EGV__NINE____FIVE____TWO____EIGHT____SIX______FOUR____SIX______ONE__ or gp_EGV__NINE____NINE____EIGHT____NINE____SEVEN______FOUR____SIX______ONE__.

Subsystem: triacylglycerol degradation